Pathway: Glycolysis / Gluconeogenesis - Streptococcus agalactiae 09mas018883
KEGG pathway sagm00010
Organism: Streptococcus agalactiae 09mas018883 (Prokaryotes > Bacteria > Bacilli > Streptococcus)
Genes are placed on KEGG's reference pathway by orthology. The organism may not use every step.
Class: Metabolism > Carbohydrate metabolism

Glycolysis is the process of converting glucose into pyruvate and generating small amounts of ATP (energy) and NADH (reducing power). It is a central pathway that produces important precursor metabolites: six-carbon compounds of glucose-6P and fructose-6P and three-carbon compounds of glycerone-P, glyceraldehyde-3P, glycerate-3P, phosphoenolpyruvate, and pyruvate. Acetyl-CoA, another important precursor metabolite, is produced by oxidative decarboxylation of pyruvate. When the enzyme genes of this pathway are examined in completely sequenced genomes, the reaction steps of three-carbon compounds from glycerone-P to pyruvate form a conserved core module, which is found in almost all organisms and which sometimes contains operon structures in bacterial genomes. Gluconeogenesis is a synthesis pathway of glucose from noncarbohydrate precursors. It is essentially a reversal of glycolysis with minor variations of alternative paths.

Glycolysis (Embden-Meyerhof pathway), glucose => pyruvate (module M00001, complete in this genome):
(1) alpha-D-Glucose => alpha-D-Glucose 6-phosphate. ATP + alpha-D-Glucose <=> ADP + alpha-D-Glucose 6-phosphate (R01786, EC 2.7.1.2). Catalysed by glucokinase: BSA_5610.
(2) alpha-D-Glucose 6-phosphate <=> D-Fructose 6-phosphate (R13199, EC 5.3.1.9). Catalysed by glucose-6-phosphate isomerase: BSA_4820.
(3) D-Fructose 6-phosphate => D-Fructose 1,6-bisphosphate. ATP + D-Fructose 6-phosphate <=> ADP + D-Fructose 1,6-bisphosphate (R00756, EC 2.7.1.11). Catalysed by 6-phosphofructokinase 1: BSA_10010.
(4) D-Fructose 1,6-bisphosphate <=> Glycerone phosphate + D-Glyceraldehyde 3-phosphate (R01068, EC 4.1.2.13). Catalysed by fructose-bisphosphate aldolase, class II: BSA_1790.
(5) Glycerone phosphate <=> D-Glyceraldehyde 3-phosphate. D-Glyceraldehyde 3-phosphate <=> Glycerone phosphate (R01015, EC 5.3.1.1). Catalysed by triosephosphate isomerase (TIM): BSA_8520.
(6) D-Glyceraldehyde 3-phosphate <=> 3-Phospho-D-glyceroyl phosphate. D-Glyceraldehyde 3-phosphate + Orthophosphate + NAD+ <=> 3-Phospho-D-glyceroyl phosphate + NADH + H+ (R01061, EC 1.2.1.12). Catalysed by glyceraldehyde 3-phosphate dehydrogenase (phosphorylating): BSA_18390.
(7) 3-Phospho-D-glyceroyl phosphate <=> 3-Phospho-D-glycerate. ATP + 3-Phospho-D-glycerate <=> ADP + 3-Phospho-D-glyceroyl phosphate (R01512, EC 2.7.2.3). Catalysed by phosphoglycerate kinase: BSA_18370.
(8) 3-Phospho-D-glycerate <=> 2-Phospho-D-glycerate. 2-Phospho-D-glycerate <=> 3-Phospho-D-glycerate (R01518, EC 5.4.2.11). Catalysed by 2,3-bisphosphoglycerate-dependent phosphoglycerate mutase: BSA_8530.
(9) 2-Phospho-D-glycerate <=> Phosphoenolpyruvate. 2-Phospho-D-glycerate <=> Phosphoenolpyruvate + H2O (R00658, EC 4.2.1.11). Catalysed by enolase 1/2/3: BSA_6500.
(10) Phosphoenolpyruvate => Pyruvate. ATP + Pyruvate <=> ADP + Phosphoenolpyruvate (R00200, EC 2.7.1.40). Catalysed by pyruvate kinase: BSA_10020.

Pyruvate oxidation, pyruvate => acetyl-CoA (module M00307, complete in this genome):
(1) Pyruvate + Thiamin diphosphate => 2-(alpha-Hydroxyethyl)thiamine diphosphate. Pyruvate + Thiamin diphosphate <=> 2-(alpha-Hydroxyethyl)thiamine diphosphate + CO2 (R00014, EC 1.2.4.1). Catalysed by pyruvate dehydrogenase E1 component subunit alpha: BSA_9660; pyruvate dehydrogenase E1 component subunit beta: BSA_9670.
(2) 2-(alpha-Hydroxyethyl)thiamine diphosphate + Enzyme N6-(lipoyl)lysine <=> [Dihydrolipoyllysine-residue acetyltransferase] S-acetyldihydrolipoyllysine + Thiamin diphosphate (R03270, EC 1.2.4.1). Catalysed by pyruvate dehydrogenase E1 component subunit alpha: BSA_9660; pyruvate dehydrogenase E1 component subunit beta: BSA_9670.
(3) [Dihydrolipoyllysine-residue acetyltransferase] S-acetyldihydrolipoyllysine <=> Acetyl-CoA + Enzyme N6-(dihydrolipoyl)lysine. Acetyl-CoA + Enzyme N6-(dihydrolipoyl)lysine <=> CoA + [Dihydrolipoyllysine-residue acetyltransferase] S-acetyldihydrolipoyllysine (R02569, EC 2.3.1.12). Catalysed by pyruvate dehydrogenase E2 component (dihydrolipoyllysine-residue acetyltransferase): BSA_9680.
Alternative to steps 1-3: Pyruvate => Acetyl-CoA. Pyruvate + CoA + NAD+ <=> Acetyl-CoA + CO2 + NADH + H+ (R00209, EC 1.2.1.104). Catalysed by pyruvate dehydrogenase E1 component subunit alpha: BSA_9660; pyruvate dehydrogenase E1 component subunit beta: BSA_9670; dihydrolipoyl dehydrogenase: BSA_9690; pyruvate dehydrogenase E2 component (dihydrolipoyllysine-residue acetyltransferase): BSA_9680.
(4) Enzyme N6-(dihydrolipoyl)lysine <=> Enzyme N6-(lipoyl)lysine. Enzyme N6-(dihydrolipoyl)lysine + NAD+ <=> Enzyme N6-(lipoyl)lysine + NADH + H+ (R07618, EC 1.8.1.4). Catalysed by dihydrolipoyl dehydrogenase: BSA_9690.

Further reactions:
D-Fructose 1,6-bisphosphate => D-Fructose 6-phosphate. D-Fructose 1,6-bisphosphate + H2O <=> D-Fructose 6-phosphate + Orthophosphate (R00762, EC 3.1.3.11). Catalysed by fructose-1,6-bisphosphatase III: BSA_6040.
beta-D-Glucose => beta-D-Glucose 6-phosphate. ATP + beta-D-Glucose <=> ADP + beta-D-Glucose 6-phosphate (R01600, EC 2.7.1.2). Catalysed by glucokinase: BSA_5610.
alpha-D-Glucose 6-phosphate <=> beta-D-Glucose 6-phosphate (R02739, EC 5.3.1.9). Catalysed by glucose-6-phosphate isomerase: BSA_4820.
alpha-D-Glucose 6-phosphate <=> beta-D-Fructose 6-phosphate (R02740, EC 5.3.1.9). Catalysed by glucose-6-phosphate isomerase: BSA_4820.
D-Glyceraldehyde 3-phosphate => 3-Phospho-D-glycerate. D-Glyceraldehyde 3-phosphate + NADP+ + H2O <=> 3-Phospho-D-glycerate + NADPH + H+ (R01058, EC 1.2.1.9). Catalysed by glyceraldehyde-3-phosphate dehydrogenase (NADP+): BSA_9110.
Pyruvate <=> Phosphoenolpyruvate. ATP + Pyruvate + Orthophosphate <=> AMP + Phosphoenolpyruvate + Diphosphate (R00206, EC 2.7.9.1). Catalysed by pyruvate, orthophosphate dikinase: BSA_17280.
(S)-Lactate <=> Pyruvate. (S)-Lactate + NAD+ <=> Pyruvate + NADH + H+ (R00703, EC 1.1.1.27). Catalysed by L-lactate dehydrogenase: BSA_10190, BSA_1800.
Ethanol <=> Acetaldehyde. Ethanol + NAD+ <=> Acetaldehyde + NADH + H+ (R00754, EC 1.1.1.1). Catalysed by acetaldehyde dehydrogenase / alcohol dehydrogenase: Alcohol dehydrogenase (BSA_860); alcohol dehydrogenase, propanol-preferring: BSA_870.
D-Glucose 1-phosphate <=> alpha-D-Glucose 6-phosphate (R00959, EC 5.4.2.2). Catalysed by phosphoglucomutase: BSA_11390, BSA_5810.
Salicin 6-phosphate => beta-D-Glucose 6-phosphate. Salicin 6-phosphate + H2O <=> Salicyl alcohol + beta-D-Glucose 6-phosphate (R05134, EC 3.2.1.86). Catalysed by 6-phospho-beta-glucosidase: BSA_8800, BSA_11720.
Arbutin 6-phosphate => beta-D-Glucose 6-phosphate. Arbutin 6-phosphate + H2O <=> Hydroquinone + beta-D-Glucose 6-phosphate (R05133, EC 3.2.1.86). Catalysed by 6-phospho-beta-glucosidase: BSA_8800, BSA_11720.

Modules complete in this genome:
Glycolysis, core module involving three-carbon compounds (M00002)
Glycolysis (Embden-Meyerhof pathway), glucose => pyruvate (M00001)
Pyruvate oxidation, pyruvate => acetyl-CoA (M00307)
